One subsystem of iJN678_acetate (SBGlab/PROMICON), a genome-scale metabolic model of an organism or community that the file does not name: 28 reactions and 40 genes.
The model file names no subsystems; reactions are grouped by the subsystem or pathway that their identifiers have in BiGG, VMH, KEGG or MetaCyc, so a group may be only a fragment of its pathway.

reaction | equation | compartment | EC | gene rule | PMID
Bicarbonate transport (Na/HCO3 cotransport periplasme) | Sodium [periplasm] + Bicarbonate [periplasm] => Bicarbonate [cytosol] + Sodium [cytosol] | several | - | SGL_RS09335 or SGL_RS15100 | -
CO2 transporter via diffusion (periplasm) | CO2 [cytosol] => CO2 [periplasm] | several | - | - | -
D-glucose transport in via proton symport (periplasm) | H+ [periplasm] + D-Glucose [periplasm] <=> D-Glucose [cytosol] + H+ [cytosol] | several | - | SGL_RS13045 | -
Na+/glutamate symport (periplasm) | L-Glutamate [periplasm] + Sodium [periplasm] => L-Glutamate [cytosol] + Sodium [cytosol] | several | - | (SGL_RS10915 and SGL_RS10910 and SGL_RS10905) or SGL_RS05620 | -
Putrescine transport via ABC system (periplasm) | H2O [cytosol] + ATP [cytosol] + Putrescine [periplasm] => ADP [cytosol] + H+ [cytosol] + Putrescine [cytosol] + Phosphate [cytosol] | several | 3.6.3.31 | SGL_RS12030 | -
L-glutamate transport via proton symport, reversible (periplasm) | H+ [periplasm] + L-Glutamate [periplasm] => H+ [cytosol] + L-Glutamate [cytosol] | several | - | SGL_RS10915 and SGL_RS10910 and SGL_RS10905 | -
L-histidine transport via ABC system (periplasm) | H2O [cytosol] + ATP [cytosol] + L-Histidine [periplasm] => ADP [cytosol] + H+ [cytosol] + Phosphate [cytosol] + L-Histidine [cytosol] | several | 3.6.3.21 | SGL_RS14000 and SGL_RS14915 and SGL_RS12165 and SGL_RS11390 and SGL_RS07665 | -
Putrescine transport in via proton symport | H+ [periplasm] + Putrescine [periplasm] => H+ [cytosol] + Putrescine [cytosol] | several | - | - | -
L-arginine transport via ABC system (periplasm) | H2O [cytosol] + ATP [cytosol] + L-Arginine [periplasm] => ADP [cytosol] + H+ [cytosol] + Phosphate [cytosol] + L-Arginine [cytosol] | several | 3.6.3.21 | SGL_RS07090 and SGL_RS08035 | -
Bicarbonate transport via ABC system (periplasm) | H2O [cytosol] + ATP [cytosol] + Bicarbonate [periplasm] => ADP [cytosol] + H+ [cytosol] + Bicarbonate [cytosol] + Phosphate [cytosol] | several | - | SGL_RS16565 and SGL_RS16570 and SGL_RS16580 and SGL_RS16585 | -
L-lysine transport via ABC system (periplasm) | H2O [cytosol] + ATP [cytosol] + L-Lysine [periplasm] => ADP [cytosol] + H+ [cytosol] + Phosphate [cytosol] + L-Lysine [cytosol] | several | 3.6.3.21 | SGL_RS08035 and SGL_RS07090 | -
L-glutamine transport via ABC system (periplasm) | H2O [cytosol] + ATP [cytosol] + L-Glutamine [periplasm] => ADP [cytosol] + H+ [cytosol] + Phosphate [cytosol] + L-Glutamine [cytosol] | several | 3.6.3.21 | SGL_RS07090 and SGL_RS08035 | -
Spermidine transport via ABC system (periplasm) | H2O [cytosol] + ATP [cytosol] + Spermidine [periplasm] => ADP [cytosol] + H+ [cytosol] + Phosphate [cytosol] + Spermidine [cytosol] | several | 3.6.3.31 | SGL_RS12030 | -
L-alanine transport via ABC system (periplasm) | H2O [cytosol] + ATP [cytosol] + L-Alanine [periplasm] => ADP [cytosol] + H+ [cytosol] + Phosphate [cytosol] + L-Alanine [cytosol] | several | - | SGL_RS14915 and SGL_RS12165 and SGL_RS11390 and SGL_RS14000 and SGL_RS07665 | -
Copper transport via ABC system (periplasm) | H2O [cytosol] + ATP [cytosol] + Copper [periplasm] => ADP [cytosol] + H+ [cytosol] + Phosphate [cytosol] + Copper [cytosol] | several | 3.6.3.4 | SGL_RS05435 or SGL_RS12475 | -
Nitrate transport via ABC system (periplasm) | H2O [cytosol] + ATP [cytosol] + Nitrate [periplasm] => ADP [cytosol] + H+ [cytosol] + Phosphate [cytosol] + Nitrate [cytosol] | several | 3.6.3.26 | ((SGL_RS15515 and SGL_RS05575) or SGL_RS06595) and (SGL_RS05570 or SGL_RS06590) and SGL_RS06585 and (SGL_RS06580 or SGL_RS05565) | -
L-leucine transport via ABC system (periplasm) | H2O [cytosol] + ATP [cytosol] + L-Leucine [periplasm] => ADP [cytosol] + H+ [cytosol] + Phosphate [cytosol] + L-Leucine [cytosol] | several | - | SGL_RS14915 and SGL_RS12165 and SGL_RS11390 and SGL_RS14000 and SGL_RS07665 | -
L-proline transport via ABC system (periplasm) | H2O [cytosol] + ATP [cytosol] + L-Proline [periplasm] => ADP [cytosol] + H+ [cytosol] + Phosphate [cytosol] + L-Proline [cytosol] | several | - | SGL_RS14915 and SGL_RS12165 and SGL_RS11390 and SGL_RS14000 and SGL_RS07665 | -
Acetate reversible transport via proton symport (periplasm) | H+ [periplasm] + Acetate [periplasm] <=> H+ [cytosol] + Acetate [cytosol] | several | - | - | -
Cyanate transport via proton symport (periplasm) | H+ [periplasm] + Cyanate [periplasm] => H+ [cytosol] + Cyanate [cytosol] | several | - | - | -
Hydrogen transport diffusion (periplasm) | Hydrogen [periplasm] <=> Hydrogen [cytosol] | several | - | SGL_RS09760 and SGL_RS09755 and SGL_RS09745 and SGL_RS09740 and SGL_RS09725 | -
2-oxoglutarate reversible transport via symport (periplasm) | H+ [periplasm] + 2-Oxoglutarate [periplasm] <=> H+ [cytosol] + 2-Oxoglutarate [cytosol] | several | - | - | -
Citrate proton symport periplasm | H+ [periplasm] + Citrate [periplasm] <=> H+ [cytosol] + Citrate [cytosol] | several | - | - | -
Pyruvate reversible transport via proton symport (periplasm) | H+ [periplasm] + Pyruvate [periplasm] <=> H+ [cytosol] + Pyruvate [cytosol] | several | - | - | -
Co transport via diffusion (periplasm to cytosol) | Carbon monoxide [periplasm] <=> Carbon monoxide [cytosol] | several | - | - | -
Manganese (Mn+2) transport in via proton symport (periplasm) | H+ [periplasm] + Manganese [periplasm] => H+ [cytosol] + Manganese [cytosol] | several | - | SGL_RS08815 and SGL_RS08810 and SGL_RS08820 | -
H2O transport via diffusion (periplasm) | H2O [periplasm] <=> H2O [cytosol] | several | - | SGL_RS08525 | -
Calcium transport via ABC system (periplasm) | H2O [cytosol] + ATP [cytosol] + Calcium [periplasm] => ADP [cytosol] + H+ [cytosol] + Phosphate [cytosol] + Calcium [cytosol] | several | 3.6.3, 3.6.3.8 | SGL_RS16270 or SGL_RS08700 | -

Subsystem: Transport, Inner Membrane